One subsystem of Lactobacillus plantarum strain 8 RA-3 (Tjmoutinho/Lactobacillus), a genome-scale metabolic model of Lactiplantibacillus plantarum: 3 reactions and 3 genes.
The model file names no subsystems; reactions are grouped by the subsystem or pathway that their identifiers have in BiGG, VMH, KEGG or MetaCyc, so a group may be only a fragment of its pathway.

1. CTP:ethanolamine-phosphate cytidylyltransferase, EC 2.7.7.14
   CTP + Ciliatine <=> PPi + H+ + CMPciliatine  (cytosol)
   Genes: 1590_._172_._peg_._2560

2. (2-Aminoethyl)phosphonate:pyruvate aminotransferase, EC 2.6.1.37
   Pyruvate + Ciliatine <=> L-Alanine + Phosphonoacetaldehyde  (cytosol)
   Genes: 1590_._172_._peg_._24

3. 2-Phosphonoacetaldehyde phosphonohydrolase, EC 3.11.1.1
   H2O + Phosphonoacetaldehyde => Phosphate + H+ + Acetaldehyde  (cytosol)
   Genes: 1590_._172_._peg_._25

Genes: 1590_._172_._peg_._2560, 1590_._172_._peg_._25, 1590_._172_._peg_._24

Subsystem: Phosphonate and phosphinate metabolism